fatty acid elongation -- saturated in Diaphorobacter nitroreducens
Subsystem of Diaphorobacter-nitroreducens (paromita98/RECONSTRUCTION-OF-GENOME-SCALE-METABOLIC-MODEL), a genome-scale metabolic model of Diaphorobacter nitroreducens. It holds 62 reactions and 14 genes.

1. Dodecanoyl-[acyl-carrier protein]:malonyl-CoA C-acyltransferase(decarboxylating, oxoacyl- and enoyl-reducing), EC 2.3.1.86
   H+ + NADH + (2E)-Dodecenoyl-[acp] -> NAD + Dodecanoyl-ACP  (cytosol)
   Genes: NZ_CP016278_1_2143657_2142218 or NZ_CP016278_1_2519788_2518397 or NZ_CP016278_1_291452_293074 or NZ_CP016278_1_3121059_3119557 or NZ_CP016278_1_3744512_3746128 or NZ_CP016278_1_676449_678056 or NZ_CP016278_1_863707_862931
   KEGG R04724; MetaNetX MNXR109080

2. dodecanoyl-[acyl-carrier-protein]:malonyl-[acyl-carrier-protein] C-acyltransferase (decarboxylating), EC 2.3.1.180
   H+ + Dodecanoyl-ACP + Malonyl-acyl-carrierprotein- -> CO2 + 3-oxotetradecanoyl-acp + ACP  (cytosol)
   Genes: NZ_CP016278_1_129987_130961 or NZ_CP016278_1_133138_134355 or NZ_CP016278_1_1539535_1540794 or NZ_CP016278_1_2143657_2142218 or NZ_CP016278_1_2519788_2518397 or NZ_CP016278_1_2683407_2682199 or NZ_CP016278_1_291452_293074 or NZ_CP016278_1_3121059_3119557 or NZ_CP016278_1_3744512_3746128 or NZ_CP016278_1_676449_678056
   KEGG R04726; MetaNetX MNXR109082

3. (3R)-3-Hydroxytetradecanoyl-[acyl-carrier-protein]:NADP+ oxidoreductase, EC 2.3.1.86
   NADP + HMA <-> H+ + NADPH + 3-oxotetradecanoyl-acp  (cytosol)
   Genes: NZ_CP016278_1_131972_132709 or NZ_CP016278_1_2143657_2142218 or NZ_CP016278_1_2519788_2518397 or NZ_CP016278_1_291452_293074 or NZ_CP016278_1_3121059_3119557 or NZ_CP016278_1_3744512_3746128 or NZ_CP016278_1_676449_678056
   KEGG R04566; MetaNetX MNXR94944

4. (3R)-3-Hydroxybutanoyl-[acyl-carrier-protein] hydro-lyase, EC 4.2.1.59, 4.2.1.58, 4.2.1.60, 4.2.1.61
   (R)-3-Hydroxybutanoyl-[acyl-carrier protein] -> H2O + But-2-enoyl-[acyl-carrier protein]  (cytosol)
   Genes: NZ_CP016278_1_1669303_1668869 or NZ_CP016278_1_2683943_2683434
   KEGG R04428; MetaNetX MNXR94886

5. Butyryl-[acyl-carrier protein]:malonyl-CoA C-acyltransferase(decarboxylating, oxoacyl- and enoyl-reducing), EC 2.3.1.86
   H+ + NADH + But-2-enoyl-[acyl-carrier protein] -> NAD + Butyryl-ACP  (cytosol)
   Genes: NZ_CP016278_1_2143657_2142218 or NZ_CP016278_1_2519788_2518397 or NZ_CP016278_1_291452_293074 or NZ_CP016278_1_3121059_3119557 or NZ_CP016278_1_3744512_3746128 or NZ_CP016278_1_676449_678056 or NZ_CP016278_1_863707_862931
   KEGG R04429; MetaNetX MNXR108883

6. butyryl-[acyl-carrier protein]:malonyl-[acyl-carrier-protein] C-acyltransferase (decarboxylating), EC 2.3.1.180
   H+ + Butyryl-ACP + Malonyl-acyl-carrierprotein- -> CO2 + 3-Oxohexanoyl-[acp] + ACP  (cytosol)
   Genes: NZ_CP016278_1_129987_130961 or NZ_CP016278_1_133138_134355 or NZ_CP016278_1_1539535_1540794 or NZ_CP016278_1_2143657_2142218 or NZ_CP016278_1_2519788_2518397 or NZ_CP016278_1_2683407_2682199 or NZ_CP016278_1_291452_293074 or NZ_CP016278_1_3121059_3119557 or NZ_CP016278_1_3744512_3746128 or NZ_CP016278_1_676449_678056
   KEGG R04952; MetaNetX MNXR109245

7. (3R)-3-Hydroxyhexanoyl-[acyl-carrier-protein]:NADP+ oxidoreductase, EC 2.3.1.86
   NADP + D-3-Hydroxyhexanoyl-[acp] <-> H+ + NADPH + 3-Oxohexanoyl-[acp]  (cytosol)
   Genes: NZ_CP016278_1_131972_132709 or NZ_CP016278_1_2143657_2142218 or NZ_CP016278_1_2519788_2518397 or NZ_CP016278_1_291452_293074 or NZ_CP016278_1_3121059_3119557 or NZ_CP016278_1_3744512_3746128 or NZ_CP016278_1_676449_678056
   KEGG R04953; MetaNetX MNXR94952

8. 3-hydroxyacyl-[acyl-carrier-protein] dehydratase (n-C4:0), EC 4.2.1.59, 4.2.1.58, 4.2.1.60, 4.2.1.61
   (R)-3-Hydroxyacyl-[acyl-carrier protein] <-> H2O + But-2-enoyl-[acyl-carrier protein]  (cytosol)
   Genes: NZ_CP016278_1_1669303_1668869 or NZ_CP016278_1_2683943_2683434

9. (3R)-3-Hydroxybutanoyl-[acyl-carrier-protein] hydro-lyase, EC 2.3.1.86
   D-3-Hydroxyhexanoyl-[acp] <-> H2O + (2E)-Hexenoyl-[acp]  (cytosol)
   Genes: NZ_CP016278_1_1669303_1668869 or NZ_CP016278_1_2143657_2142218 or NZ_CP016278_1_2519788_2518397 or NZ_CP016278_1_2683943_2683434 or NZ_CP016278_1_291452_293074 or NZ_CP016278_1_3121059_3119557 or NZ_CP016278_1_3744512_3746128 or NZ_CP016278_1_676449_678056
   KEGG R04954; MetaNetX MNXR94887

10. Hexanoyl-[acyl-carrier protein]:malonyl-CoA C-acyltransferase(decarboxylating, oxoacyl- and enoyl-reducing), EC 2.3.1.86
   H+ + NADH + (2E)-Hexenoyl-[acp] -> NAD + Hexanoyl-ACP  (cytosol)
   Genes: NZ_CP016278_1_2143657_2142218 or NZ_CP016278_1_2519788_2518397 or NZ_CP016278_1_291452_293074 or NZ_CP016278_1_3121059_3119557 or NZ_CP016278_1_3744512_3746128 or NZ_CP016278_1_676449_678056 or NZ_CP016278_1_863707_862931
   KEGG R04955; MetaNetX MNXR109246

11. hexanoyl-[acyl-carrier protein]:malonyl-[acyl-carrier-protein] C-acyltransferase (decarboxylating), EC 2.3.1.180
   H+ + Hexanoyl-ACP + Malonyl-acyl-carrierprotein- -> CO2 + 3-oxooctanoyl-acp + ACP  (cytosol)
   Genes: NZ_CP016278_1_129987_130961 or NZ_CP016278_1_133138_134355 or NZ_CP016278_1_1539535_1540794 or NZ_CP016278_1_2143657_2142218 or NZ_CP016278_1_2519788_2518397 or NZ_CP016278_1_2683407_2682199 or NZ_CP016278_1_291452_293074 or NZ_CP016278_1_3121059_3119557 or NZ_CP016278_1_3744512_3746128 or NZ_CP016278_1_676449_678056
   KEGG R04957; MetaNetX MNXR109248

12. (3R)-3-Hydroxyoctanoyl-[acyl-carrier-protein]:NADP+ oxidoreductase, EC 2.3.1.86
   NADP + (R)-3-Hydroxyoctanoyl-[acyl-carrier protein] <-> H+ + NADPH + 3-oxooctanoyl-acp  (cytosol)
   Genes: NZ_CP016278_1_131972_132709 or NZ_CP016278_1_2143657_2142218 or NZ_CP016278_1_2519788_2518397 or NZ_CP016278_1_291452_293074 or NZ_CP016278_1_3121059_3119557 or NZ_CP016278_1_3744512_3746128 or NZ_CP016278_1_676449_678056
   KEGG R04536; MetaNetX MNXR94953

13. Hexanoyl-[acyl-carrier protein]:oxoacyl- and enoyl-reducing and thioester-hydrolysing), EC 2.3.1.86, 2.3.1.85
   H+ + NADPH + (2E)-Hexenoyl-[acp] -> NADP + Hexanoyl-ACP  (cytosol)
   Genes: NZ_CP016278_1_2143657_2142218 or NZ_CP016278_1_2519788_2518397 or NZ_CP016278_1_291452_293074 or NZ_CP016278_1_3121059_3119557 or NZ_CP016278_1_3744512_3746128 or NZ_CP016278_1_676449_678056
   KEGG R04956; MetaNetX MNXR109247

14. (3R)-3-Hydroxypalmitoyl-[acyl-carrier-protein] hydro-lyase, EC 2.3.1.86
   R-3-hydroxypalmitoyl-acyl-carrierprotein- <-> H2O + (2E)-Hexadecenoyl-[acp]  (cytosol)
   Genes: NZ_CP016278_1_1669303_1668869 or NZ_CP016278_1_2143657_2142218 or NZ_CP016278_1_2519788_2518397 or NZ_CP016278_1_2683943_2683434 or NZ_CP016278_1_291452_293074 or NZ_CP016278_1_3121059_3119557 or NZ_CP016278_1_3744512_3746128 or NZ_CP016278_1_676449_678056
   KEGG R04544; MetaNetX MNXR94881

15. Hexadecanoyl-[acyl-carrier protein]:malonyl-CoA C-acyltransferase(decarboxylating, oxoacyl- and enoyl-reducing), EC 2.3.1.86
   H+ + NADH + (2E)-Hexadecenoyl-[acp] -> NAD + hexadecanoyl-acp  (cytosol)
   Genes: NZ_CP016278_1_2143657_2142218 or NZ_CP016278_1_2519788_2518397 or NZ_CP016278_1_291452_293074 or NZ_CP016278_1_3121059_3119557 or NZ_CP016278_1_3744512_3746128 or NZ_CP016278_1_676449_678056 or NZ_CP016278_1_863707_862931
   KEGG R04969; MetaNetX MNXR109258

16. trans hexadecenoyl-[acp] reductase, EC 1.3.1.9
   H+ + NADH + (2E)-Hexadecenoyl-[acp] -> NAD + Palmitoyl-ACP  (cytosol)
   Genes: NZ_CP016278_1_863707_862931

17. 3-oxoacyl-[acyl-carrier-protein] synthase (n-C18:0), EC 2.3.1.41
   H+ + Malonyl-acyl-carrierprotein- + Palmitoyl-ACP -> CO2 + ACP + 3-Oxooctadecanoyl-[acyl-carrier protein]  (cytosol)
   Genes: NZ_CP016278_1_133138_134355 or NZ_CP016278_1_1539535_1540794 or NZ_CP016278_1_2683407_2682199

18. 3-oxoacyl-[acyl-carrier-protein] reductase (n-C18:0), EC 1.1.1.100
   H+ + NADPH + 3-Oxooctadecanoyl-[acyl-carrier protein] <-> NADP + R-3-Hydroxyoctadecanoyl-acyl-carrierprotein-  (cytosol)
   Genes: NZ_CP016278_1_131972_132709

19. 3-hydroxyacyl-[acyl-carrier-protein] dehydratase (n-C18:0), EC 4.2.1.59, 4.2.1.58, 4.2.1.60, 4.2.1.61
   R-3-Hydroxyoctadecanoyl-acyl-carrierprotein- -> H2O + trans-octadec-2-enoyl-[acyl-carrier protein]  (cytosol)
   Genes: NZ_CP016278_1_1669303_1668869 or NZ_CP016278_1_2683943_2683434
   KEGG R07764; MetaNetX MNXR94883

20. trans hexadecenoyl-[acp] reductase (NADPH, B-specific), EC 1.3.1.39, 1.3.1.10
   H+ + NADPH + (2E)-Hexadecenoyl-[acp] <-> NADP + Palmitoyl-ACP  (cytosol)

21. (3R)-3-Hydroxybutanoyl-[acyl-carrier-protein] hydro-lyase, EC 2.3.1.86
   (R)-3-Hydroxyoctanoyl-[acyl-carrier protein] -> H2O + (2E)-Octenoyl-[acp]  (cytosol)
   Genes: NZ_CP016278_1_1669303_1668869 or NZ_CP016278_1_2143657_2142218 or NZ_CP016278_1_2519788_2518397 or NZ_CP016278_1_2683943_2683434 or NZ_CP016278_1_291452_293074 or NZ_CP016278_1_3121059_3119557 or NZ_CP016278_1_3744512_3746128 or NZ_CP016278_1_676449_678056
   KEGG R04537; MetaNetX MNXR94888

22. Octanoyl-[acyl-carrier protein]:malonyl-CoA C-acyltransferase(decarboxylating, oxoacyl- and enoyl-reducing), EC 2.3.1.86
   H+ + NADH + (2E)-Octenoyl-[acp] -> NAD + Octanoyl-ACP  (cytosol)
   Genes: NZ_CP016278_1_2143657_2142218 or NZ_CP016278_1_2519788_2518397 or NZ_CP016278_1_291452_293074 or NZ_CP016278_1_3121059_3119557 or NZ_CP016278_1_3744512_3746128 or NZ_CP016278_1_676449_678056 or NZ_CP016278_1_863707_862931
   KEGG R04958; MetaNetX MNXR109249

23. Octanoyl-[acyl-carrier protein]:malonyl-[acyl-carrier-protein] C-acyltransferase (decarboxylating), EC 2.3.1.180
   H+ + Octanoyl-ACP + Malonyl-acyl-carrierprotein- -> CO2 + 3-oxodecanoyl-acp + ACP  (cytosol)
   Genes: NZ_CP016278_1_129987_130961 or NZ_CP016278_1_133138_134355 or NZ_CP016278_1_1539535_1540794 or NZ_CP016278_1_2143657_2142218 or NZ_CP016278_1_2519788_2518397 or NZ_CP016278_1_2683407_2682199 or NZ_CP016278_1_291452_293074 or NZ_CP016278_1_3121059_3119557 or NZ_CP016278_1_3744512_3746128 or NZ_CP016278_1_676449_678056
   KEGG R04960; MetaNetX MNXR109251

24. (3R)-3-Hydroxydecanoyl-[acyl-carrier-protein]:NADP+ oxidoreductase, EC 2.3.1.86
   H+ + NADPH + 3-oxodecanoyl-acp -> NADP + (R)-3-Hydroxydecanoyl-[acyl-carrier protein]  (cytosol)
   Genes: NZ_CP016278_1_131972_132709 or NZ_CP016278_1_2143657_2142218 or NZ_CP016278_1_2519788_2518397 or NZ_CP016278_1_291452_293074 or NZ_CP016278_1_3121059_3119557 or NZ_CP016278_1_3744512_3746128 or NZ_CP016278_1_676449_678056
   KEGG R04534; MetaNetX MNXR94941

25. (3R)-3-Hydroxybutanoyl-[acyl-carrier-protein] hydro-lyase, EC 2.3.1.86
   (R)-3-Hydroxydecanoyl-[acyl-carrier protein] <-> H2O + (2E)-Decenoyl-[acp]  (cytosol)
   Genes: NZ_CP016278_1_1669303_1668869 or NZ_CP016278_1_2143657_2142218 or NZ_CP016278_1_2519788_2518397 or NZ_CP016278_1_2683943_2683434 or NZ_CP016278_1_291452_293074 or NZ_CP016278_1_3121059_3119557 or NZ_CP016278_1_3744512_3746128 or NZ_CP016278_1_676449_678056
   KEGG R04535; MetaNetX MNXR94876

26. Decanoyl-[acyl-carrier protein]:malonyl-CoA C-acyltransferase(decarboxylating, oxoacyl- and enoyl-reducing), EC 2.3.1.86
   H+ + NADH + (2E)-Decenoyl-[acp] -> NAD + Decanoyl-ACP  (cytosol)
   Genes: NZ_CP016278_1_2143657_2142218 or NZ_CP016278_1_2519788_2518397 or NZ_CP016278_1_291452_293074 or NZ_CP016278_1_3121059_3119557 or NZ_CP016278_1_3744512_3746128 or NZ_CP016278_1_676449_678056 or NZ_CP016278_1_863707_862931
   KEGG R04961; MetaNetX MNXR109252

27. Decanoyl-[acyl-carrier protein]:malonyl-[acyl-carrier-protein] C-acyltransferase (decarboxylating), EC 2.3.1.180
   H+ + Decanoyl-ACP + Malonyl-acyl-carrierprotein- -> CO2 + 3-oxododecanoyl-acp + ACP  (cytosol)
   Genes: NZ_CP016278_1_129987_130961 or NZ_CP016278_1_133138_134355 or NZ_CP016278_1_1539535_1540794 or NZ_CP016278_1_2143657_2142218 or NZ_CP016278_1_2519788_2518397 or NZ_CP016278_1_2683407_2682199 or NZ_CP016278_1_291452_293074 or NZ_CP016278_1_3121059_3119557 or NZ_CP016278_1_3744512_3746128 or NZ_CP016278_1_676449_678056
   KEGG R04963; MetaNetX MNXR109254

28. (3R)-3-Hydroxydodecanoyl-[acyl-carrier-protein]:NADP+ oxidoreductase, EC 2.3.1.86
   NADP + D-3-Hydroxydodecanoyl-[acp] <-> H+ + NADPH + 3-oxododecanoyl-acp  (cytosol)
   Genes: NZ_CP016278_1_131972_132709 or NZ_CP016278_1_2143657_2142218 or NZ_CP016278_1_2519788_2518397 or NZ_CP016278_1_291452_293074 or NZ_CP016278_1_3121059_3119557 or NZ_CP016278_1_3744512_3746128 or NZ_CP016278_1_676449_678056
   KEGG R04964; MetaNetX MNXR94942

29. Octanoyl-[acyl-carrier protein]:malonyl-CoA C-acyltransferase(decarboxylating, oxoacyl- and enoyl-reducing and thioester-hydrolysing), EC 2.3.1.86, 2.3.1.85
   H+ + NADPH + (2E)-Octenoyl-[acp] -> NADP + Octanoyl-ACP  (cytosol)
   Genes: NZ_CP016278_1_2143657_2142218 or NZ_CP016278_1_2519788_2518397 or NZ_CP016278_1_291452_293074 or NZ_CP016278_1_3121059_3119557 or NZ_CP016278_1_3744512_3746128 or NZ_CP016278_1_676449_678056
   KEGG R04959; MetaNetX MNXR109250

30. (3R)-3-Hydroxypalmitoyl-[acyl-carrier-protein] hydro-lyase, EC 2.3.1.86
   HMA <-> H2O + (2E)-Tetradecenoyl-[acp]  (cytosol)
   Genes: NZ_CP016278_1_1669303_1668869 or NZ_CP016278_1_2143657_2142218 or NZ_CP016278_1_2519788_2518397 or NZ_CP016278_1_2683943_2683434 or NZ_CP016278_1_291452_293074 or NZ_CP016278_1_3121059_3119557 or NZ_CP016278_1_3744512_3746128 or NZ_CP016278_1_676449_678056
   KEGG R04568; MetaNetX MNXR94879

31. Tetradecanoyl-[acyl-carrier protein]:malonyl-CoA C-acyltransferase(decarboxylating, oxoacyl- and enoyl-reducing), EC 2.3.1.86
   H+ + NADH + (2E)-Tetradecenoyl-[acp] -> NAD + Myristoyl-ACP  (cytosol)
   Genes: NZ_CP016278_1_2143657_2142218 or NZ_CP016278_1_2519788_2518397 or NZ_CP016278_1_291452_293074 or NZ_CP016278_1_3121059_3119557 or NZ_CP016278_1_3744512_3746128 or NZ_CP016278_1_676449_678056 or NZ_CP016278_1_863707_862931
   KEGG R04966; MetaNetX MNXR109255

32. Tetradecanoyl-[acyl-carrier protein]:malonyl-[acyl-carrier-protein] C-acyltransferase (decarboxylating), EC 2.3.1.180
   H+ + Myristoyl-ACP + Malonyl-acyl-carrierprotein- -> CO2 + 3-oxohexadecanoyl-acp + ACP  (cytosol)
   Genes: NZ_CP016278_1_129987_130961 or NZ_CP016278_1_133138_134355 or NZ_CP016278_1_1539535_1540794 or NZ_CP016278_1_2143657_2142218 or NZ_CP016278_1_2519788_2518397 or NZ_CP016278_1_2683407_2682199 or NZ_CP016278_1_291452_293074 or NZ_CP016278_1_3121059_3119557 or NZ_CP016278_1_3744512_3746128 or NZ_CP016278_1_676449_678056
   KEGG R04968; MetaNetX MNXR109257

33. (3R)-3-Hydroxypalmitoyl-[acyl-carrier-protein]:NADP+ oxidoreductase, EC 2.3.1.86
   NADP + R-3-hydroxypalmitoyl-acyl-carrierprotein- <-> H+ + NADPH + 3-oxohexadecanoyl-acp  (cytosol)
   Genes: NZ_CP016278_1_131972_132709 or NZ_CP016278_1_2143657_2142218 or NZ_CP016278_1_2519788_2518397 or NZ_CP016278_1_291452_293074 or NZ_CP016278_1_3121059_3119557 or NZ_CP016278_1_3744512_3746128 or NZ_CP016278_1_676449_678056
   KEGG R04543; MetaNetX MNXR94946

34. (3R)-3-Hydroxybutanoyl-[acyl-carrier protein]:NADP+ oxidoreductase, EC 2.3.1.86
   NADP + (R)-3-Hydroxybutanoyl-[acyl-carrier protein] <-> H+ + NADPH + Acetoacetyl-ACP  (cytosol)
   Genes: NZ_CP016278_1_131972_132709 or NZ_CP016278_1_2143657_2142218 or NZ_CP016278_1_2519788_2518397 or NZ_CP016278_1_291452_293074 or NZ_CP016278_1_3121059_3119557 or NZ_CP016278_1_3744512_3746128 or NZ_CP016278_1_676449_678056
   KEGG R04533; MetaNetX MNXR94951

35. Dodecanoyl-[acyl-carrier protein]: malonyl-CoA C-acyltransferase(decarboxylating, oxoacyl- and enoyl-reducing and thioester-hydrolysing), EC 2.3.1.86, 2.3.1.85
   H+ + NADPH + (2E)-Dodecenoyl-[acp] -> NADP + Dodecanoyl-ACP  (cytosol)
   Genes: NZ_CP016278_1_2143657_2142218 or NZ_CP016278_1_2519788_2518397 or NZ_CP016278_1_291452_293074 or NZ_CP016278_1_3121059_3119557 or NZ_CP016278_1_3744512_3746128 or NZ_CP016278_1_676449_678056
   KEGG R04725; MetaNetX MNXR109081

36. acyl-[acyl-carrier-protein]:NAD+ oxidoreductase, EC 1.3.1.9
   H+ + NADH + trans-2,3-Dehydroacyl-[acyl-carrier protein] -> NAD + Acyl-[acyl-carrier protein]  (cytosol)
   Genes: NZ_CP016278_1_863707_862931
   KEGG R01403; MetaNetX MNXR106970

37. Acyl-[acyl-carrier protein]:NADP+ oxidoreductase (A-specific), EC 1.3.1.39, 1.3.1.10
   H+ + NADPH + trans-2,3-Dehydroacyl-[acyl-carrier protein] -> NADP + Acyl-[acyl-carrier protein]  (cytosol)
   KEGG R01404; MetaNetX MNXR106971

38. (3R)-3-Hydroxypalmitoyl-[acyl-carrier protein] hydro-lyase, EC 4.2.1.59, 4.2.1.58, 4.2.1.60, 4.2.1.61
   R-3-hydroxypalmitoyl-acyl-carrierprotein- <-> H2O + 2-Hexadecenoyl-[acyl-carrier protein]  (cytosol)
   Genes: NZ_CP016278_1_1669303_1668869 or NZ_CP016278_1_2683943_2683434

39. rxn07579, EC 1.3.1.9
   H+ + NADH + (2E)-Octadecenoyl-[acp] -> NAD + Stearoyl-[acyl-carrier protein]  (cytosol)
   Genes: NZ_CP016278_1_863707_862931
   KEGG R07765; MetaNetX MNXR111353

40. 3-oxoacyl-[acyl-carrier-protein] synthase (n-C12:1), EC 2.3.1.41
   H+ + Malonyl-acyl-carrierprotein- + cis-dec-3-enoyl-[acyl-carrier protein] -> CO2 + ACP + 3-oxo-cis-dodec-5-enoyl-[acyl-carrier protein]  (cytosol)
   Genes: NZ_CP016278_1_133138_134355 or NZ_CP016278_1_1539535_1540794 or NZ_CP016278_1_2683407_2682199

41. 3-oxoacyl-[acyl-carrier-protein] reductase (n-C12:1), EC 1.1.1.100
   H+ + NADPH + 3-oxo-cis-dodec-5-enoyl-[acyl-carrier protein] <-> NADP + (R)-3-hydroxy-cis-dodec-5-enoyl-[acyl-carrier protein]  (cytosol)
   Genes: NZ_CP016278_1_131972_132709

42. 3-hydroxyacyl-[acyl-carrier-protein] dehydratase (n-C12:1), EC 4.2.1.59, 4.2.1.58, 4.2.1.60, 4.2.1.61
   (R)-3-hydroxy-cis-dodec-5-enoyl-[acyl-carrier protein] -> H2O + trans-3-cis-5-dodecenoyl-[acyl-carrier protein]  (cytosol)
   Genes: NZ_CP016278_1_1669303_1668869 or NZ_CP016278_1_2683943_2683434

43. enoyl-[acyl-carrier-protein] reductase (NADH) (n-C12:1), EC 1.3.1.9
   H+ + NADH + trans-3-cis-5-dodecenoyl-[acyl-carrier protein] <-> NAD + cis-dodec-5-enoyl-[acyl-carrier protein]  (cytosol)
   Genes: NZ_CP016278_1_863707_862931

44. 3-oxoacyl-[acyl-carrier-protein] synthase (n-C14:1), EC 2.3.1.41
   H+ + Malonyl-acyl-carrierprotein- + cis-dodec-5-enoyl-[acyl-carrier protein] -> CO2 + ACP + 3-oxo-cis-myristol-7-eoyl-[acyl-carrier protein]  (cytosol)
   Genes: NZ_CP016278_1_133138_134355 or NZ_CP016278_1_1539535_1540794 or NZ_CP016278_1_2683407_2682199

45. 3-oxoacyl-[acyl-carrier-protein] reductase (n-C14:1), EC 1.1.1.100
   H+ + NADPH + 3-oxo-cis-myristol-7-eoyl-[acyl-carrier protein] <-> NADP + (R)-3-hydroxy-cis-myristol-7-eoyl-[acyl-carrier protein]  (cytosol)
   Genes: NZ_CP016278_1_131972_132709

46. 3-hydroxyacyl-[acyl-carrier-protein] dehydratase (n-C14:1), EC 4.2.1.59, 4.2.1.58, 4.2.1.60, 4.2.1.61
   (R)-3-hydroxy-cis-myristol-7-eoyl-[acyl-carrier protein] -> H2O + trans-3-cis-7-myristoleoyl-[acyl-carrier protein]  (cytosol)
   Genes: NZ_CP016278_1_1669303_1668869 or NZ_CP016278_1_2683943_2683434

47. enoyl-[acyl-carrier-protein] reductase (NADH) (n-C14:1), EC 1.3.1.9
   H+ + NADH + trans-3-cis-7-myristoleoyl-[acyl-carrier protein] <-> NAD + Tetradecenoyl-ACP  (cytosol)
   Genes: NZ_CP016278_1_863707_862931

48. 3-oxoacyl-[acyl-carrier-protein] synthase (n-C16:1), EC 2.3.1.41
   H+ + Malonyl-acyl-carrierprotein- + Tetradecenoyl-ACP -> CO2 + ACP + 3-oxo-cis-palm-9-eoyl-[acyl-carrier protein]  (cytosol)
   Genes: NZ_CP016278_1_133138_134355 or NZ_CP016278_1_1539535_1540794 or NZ_CP016278_1_2683407_2682199

49. 3-oxoacyl-[acyl-carrier-protein] reductase (n-C16:1), EC 1.1.1.100
   H+ + NADPH + 3-oxo-cis-palm-9-eoyl-[acyl-carrier protein] <-> NADP + (R)-3-hydroxy-cis-palm-9-eoyl-[acyl-carrier protein]  (cytosol)
   Genes: NZ_CP016278_1_131972_132709

50. 3-hydroxyacyl-[acyl-carrier-protein] dehydratase (n-C16:1), EC 4.2.1.59, 4.2.1.58, 4.2.1.60, 4.2.1.61
   (R)-3-hydroxy-cis-palm-9-eoyl-[acyl-carrier protein] -> H2O + trans-3-cis-9-palmitoleoyl-[acyl-carrier protein]  (cytosol)
   Genes: NZ_CP016278_1_1669303_1668869 or NZ_CP016278_1_2683943_2683434

51. enoyl-[acyl-carrier-protein] reductase (NADH) (n-C16:1), EC 1.3.1.9
   H+ + NADH + trans-3-cis-9-palmitoleoyl-[acyl-carrier protein] <-> NAD + Hexadecenoyl-ACP  (cytosol)
   Genes: NZ_CP016278_1_863707_862931

52. 3-oxoacyl-[acyl-carrier-protein] synthase (n-C18:1), EC 2.3.1.41
   H+ + Malonyl-acyl-carrierprotein- + Hexadecenoyl-ACP -> CO2 + ACP + 3-oxo-cis-vacc-11-enoyl-[acyl-carrier protein]  (cytosol)
   Genes: NZ_CP016278_1_133138_134355 or NZ_CP016278_1_1539535_1540794 or NZ_CP016278_1_2683407_2682199

53. 3-oxoacyl-[acyl-carrier-protein] reductase (n-C18:1), EC 1.1.1.100
   H+ + NADPH + 3-oxo-cis-vacc-11-enoyl-[acyl-carrier protein] <-> NADP + (R)-3-hydroxy-cis-vacc-11-enoyl-[acyl-carrier protein]  (cytosol)
   Genes: NZ_CP016278_1_131972_132709

54. 3-hydroxyacyl-[acyl-carrier-protein] dehydratase (n-C18:1), EC 4.2.1.59, 4.2.1.58, 4.2.1.60, 4.2.1.61
   (R)-3-hydroxy-cis-vacc-11-enoyl-[acyl-carrier protein] -> H2O + trans-3-cis-11-vacceoyl-[acyl-carrier protein]  (cytosol)
   Genes: NZ_CP016278_1_1669303_1668869 or NZ_CP016278_1_2683943_2683434

55. enoyl-[acyl-carrier-protein] reductase (NADH) (n-C18:1), EC 1.3.1.9
   H+ + NADH + trans-3-cis-11-vacceoyl-[acyl-carrier protein] <-> NAD + Octadecenoyl-ACP  (cytosol)
   Genes: NZ_CP016278_1_863707_862931

56. b-ketoacyl synthetase (Iso-C14:0), EC 2.3.1.41
   12 H+ + 8 NADPH + 4 Malonyl-acyl-carrierprotein- + Iso-C6:0 ACP -> 4 H2O + 4 CO2 + 8 NADP + 4 ACP + Iso-C14:0 ACP  (cytosol)
   Genes: NZ_CP016278_1_133138_134355 or NZ_CP016278_1_1539535_1540794 or NZ_CP016278_1_2683407_2682199

57. b-ketoacyl synthetase (Iso-C15:0), EC 2.3.1.41
   12 H+ + 8 NADPH + 4 Malonyl-acyl-carrierprotein- + Iso-C7:0 ACP -> 4 H2O + 4 CO2 + 8 NADP + 4 ACP + iso-C15:0 ACP  (cytosol)
   Genes: NZ_CP016278_1_133138_134355 or NZ_CP016278_1_1539535_1540794 or NZ_CP016278_1_2683407_2682199

58. b-ketoacyl synthetase (C15:0), EC 2.3.1.41
   15 H+ + 10 NADPH + 5 Malonyl-acyl-carrierprotein- + Fatty Acid (n-C5:0 ACP) -> 5 H2O + 5 CO2 + 10 NADP + 5 ACP + pentadecanoyl-ACP (n-C15:0ACP)  (cytosol)
   Genes: NZ_CP016278_1_133138_134355 or NZ_CP016278_1_1539535_1540794 or NZ_CP016278_1_2683407_2682199

59. b-ketoacyl synthetase (Iso-C16:0), EC 2.3.1.41
   15 H+ + 10 NADPH + 5 Malonyl-acyl-carrierprotein- + Iso-C6:0 ACP -> 5 H2O + 5 CO2 + 10 NADP + 5 ACP + Iso-C16:0 ACP  (cytosol)
   Genes: NZ_CP016278_1_133138_134355 or NZ_CP016278_1_1539535_1540794 or NZ_CP016278_1_2683407_2682199

60. b-ketoacyl synthetase (C17:0), EC 2.3.1.41
   18 H+ + 12 NADPH + 6 Malonyl-acyl-carrierprotein- + Fatty Acid (n-C5:0 ACP) -> 6 H2O + 6 CO2 + 12 NADP + 6 ACP + heptadecanoyl-ACP (n-C17:0ACP)  (cytosol)
   Genes: NZ_CP016278_1_133138_134355 or NZ_CP016278_1_1539535_1540794 or NZ_CP016278_1_2683407_2682199

61. MALONYL-ACPDECARBOX-RXN, EC 2.3.1.41
   H+ + Malonyl-acyl-carrierprotein- -> CO2 + Acetyl-ACP  (cytosol)
   Genes: NZ_CP016278_1_133138_134355 or NZ_CP016278_1_1539535_1540794 or NZ_CP016278_1_2683407_2682199

62. Acyl-[acyl-carrier-protein]:malonyl-[acyl-carrier-protein] C-acyltransferase (decarboxylating), EC 2.3.1.180
   H+ + Malonyl-acyl-carrierprotein- + Acetyl-ACP -> CO2 + Acetoacetyl-ACP + ACP  (cytosol)
   Genes: NZ_CP016278_1_129987_130961 or NZ_CP016278_1_133138_134355 or NZ_CP016278_1_1539535_1540794 or NZ_CP016278_1_2143657_2142218 or NZ_CP016278_1_2519788_2518397 or NZ_CP016278_1_2683407_2682199 or NZ_CP016278_1_291452_293074 or NZ_CP016278_1_3121059_3119557 or NZ_CP016278_1_3744512_3746128 or NZ_CP016278_1_676449_678056
   KEGG R04355; MetaNetX MNXR100912